Pathway: Biosynthesis of nucleotide sugars - Clostridium gelidum
KEGG pathway cgel01250
Organism: Clostridium gelidum (Prokaryotes > Bacteria > Clostridia > Clostridium)
Projected from a reference pathway through KEGG orthologs, so not all of it need apply to this organism.
Class: Pathway map

## UDP-MurNAc biosynthesis, Fru-6P => UDP-MurNAc (module M00995, complete in this genome)
1. D-Fructose 6-phosphate => D-Glucosamine 6-phosphate. L-Glutamine + D-Fructose 6-phosphate <=> L-Glutamate + D-Glucosamine 6-phosphate (R00768, EC 2.6.1.16). Catalysed by glutamine---fructose-6-phosphate transaminase (isomerizing): glmS (psyc5s11_02610).
2. D-Glucosamine 6-phosphate => alpha-D-Glucosamine 1-phosphate. alpha-D-Glucosamine 1-phosphate <=> D-Glucosamine 6-phosphate (R02060, EC 5.4.2.10). Catalysed by phosphoglucosamine mutase: glmM (psyc5s11_02230).
3. alpha-D-Glucosamine 1-phosphate => N-Acetyl-alpha-D-glucosamine 1-phosphate. Acetyl-CoA + alpha-D-Glucosamine 1-phosphate <=> CoA + N-Acetyl-alpha-D-glucosamine 1-phosphate (R05332, EC 2.3.1.157). Catalysed by bifunctional UDP-N-acetylglucosamine pyrophosphorylase / glucosamine-1-phosphate N-acetyltransferase: glmU (psyc5s11_00980).
4. N-Acetyl-alpha-D-glucosamine 1-phosphate => UDP-N-acetyl-alpha-D-glucosamine. UTP + N-Acetyl-alpha-D-glucosamine 1-phosphate <=> Diphosphate + UDP-N-acetyl-alpha-D-glucosamine (R00416, EC 2.7.7.23). Catalysed by bifunctional UDP-N-acetylglucosamine pyrophosphorylase / glucosamine-1-phosphate N-acetyltransferase: glmU.
5. UDP-N-acetyl-alpha-D-glucosamine => UDP-N-acetyl-3-(1-carboxyvinyl)-D-glucosamine. Phosphoenolpyruvate + UDP-N-acetyl-alpha-D-glucosamine <=> UDP-N-acetyl-3-(1-carboxyvinyl)-D-glucosamine + Orthophosphate (R00660, EC 2.5.1.7). Catalysed by UDP-N-acetylglucosamine 1-carboxyvinyltransferase: murA (psyc5s11_05830), murAB (psyc5s11_54770).
6. UDP-N-acetyl-3-(1-carboxyvinyl)-D-glucosamine => UDP-N-acetylmuramate. UDP-N-acetylmuramate + NAD+ <=> UDP-N-acetyl-3-(1-carboxyvinyl)-D-glucosamine + NADH + H+ (R03191, EC 1.3.1.98). Catalysed by UDP-N-acetylmuramate dehydrogenase: murB (psyc5s11_51930). Alternatively: UDP-N-acetylmuramate + NADP+ <=> UDP-N-acetyl-3-(1-carboxyvinyl)-D-glucosamine + NADPH + H+ (R03192, EC 1.3.1.98). Catalysed by UDP-N-acetylmuramate dehydrogenase: murB.

## dTDP-L-Rha biosynthesis, Glc-1P => dTDP-L-Rha (module M00793, complete in this genome)
1. D-Glucose 1-phosphate => dTDP-glucose. dTTP + D-Glucose 1-phosphate <=> Diphosphate + dTDP-glucose (R02328, EC 2.7.7.24). Catalysed by glucose-1-phosphate thymidylyltransferase: psyc5s11_31500, psyc5s11_31520.
2. dTDP-glucose => dTDP-4-oxo-6-deoxy-D-glucose. dTDP-glucose <=> dTDP-4-oxo-6-deoxy-D-glucose + H2O (R06513, EC 4.2.1.46). Catalysed by dTDP-glucose 4,6-dehydratase: spsJ (psyc5s11_31470).
3. dTDP-4-oxo-6-deoxy-D-glucose <=> dTDP-4-dehydro-beta-L-rhamnose (R06514, EC 5.1.3.13). Catalysed by dTDP-4-dehydrorhamnose 3,5-epimerase: psyc5s11_31490, psyc5s11_46800.
4. dTDP-4-dehydro-beta-L-rhamnose => dTDP-L-rhamnose. dTDP-L-rhamnose + NADP+ <=> dTDP-4-dehydro-beta-L-rhamnose + NADPH + H+ (R02777, EC 1.1.1.133). Catalysed by dTDP-4-dehydrorhamnose reductase: psyc5s11_31480.

## UDP-L-FucNAc biosynthesis, UDP-GlcNAc => UDP-L-FucNAc (module M00923, complete in this genome)
1. UDP-N-acetyl-alpha-D-glucosamine => UDP-2-acetamido-2,6-dideoxy-beta-L-arabino-hexos-4-ulose. UDP-N-acetyl-alpha-D-glucosamine <=> UDP-2-acetamido-2,6-dideoxy-beta-L-arabino-hexos-4-ulose + H2O (R09697, EC 4.2.1.115). Catalysed by UDP-N-acetylglucosamine 4,6-dehydratase: capE (psyc5s11_50960).
2. UDP-2-acetamido-2,6-dideoxy-beta-L-arabino-hexos-4-ulose <=> UDP-2-acetamido-2,6-dideoxy-beta-L-lyxo-4-hexulose (R12553, EC 1.1.1.367). Catalysed by UDP-2-acetamido-2,6-beta-L-arabino-hexul-4-ose reductase: psyc5s11_50950.
3. UDP-2-acetamido-2,6-dideoxy-beta-L-lyxo-4-hexulose => UDP-2-acetamido-2,6-dideoxy-beta-L-talose. UDP-2-acetamido-2,6-dideoxy-beta-L-lyxo-4-hexulose + NADPH + H+ <=> UDP-2-acetamido-2,6-dideoxy-beta-L-talose + NADP+ (R12552, EC 1.1.1.367). Catalysed by UDP-2-acetamido-2,6-beta-L-arabino-hexul-4-ose reductase: psyc5s11_50950.
4. UDP-2-acetamido-2,6-dideoxy-beta-L-talose <=> UDP-N-acetyl-beta-L-fucosamine (R10676, EC 5.1.3.28). Catalysed by UDP-N-acetyl-L-fucosamine synthase: fnlC (psyc5s11_50940).

## UDP-Glc biosynthesis, Glc => UDP-Glc (module M00549, complete in this genome)
1. alpha-D-Glucose => alpha-D-Glucose 6-phosphate. ATP + alpha-D-Glucose <=> ADP + alpha-D-Glucose 6-phosphate (R01786, EC 2.7.1.2). Catalysed by glucokinase: glcK_1 (psyc5s11_10620), glcK_2 (psyc5s11_52500).
2. alpha-D-Glucose 6-phosphate => D-Glucose 1-phosphate. D-Glucose 1-phosphate <=> alpha-D-Glucose 6-phosphate (R00959, EC 5.4.2.2). Catalysed by phosphoglucomutase: psyc5s11_44340.
3. D-Glucose 1-phosphate => UDP-glucose. UTP + D-Glucose 1-phosphate <=> Diphosphate + UDP-glucose (R00289, EC 2.7.7.9). Catalysed by UTP--glucose-1-phosphate uridylyltransferase: gtaB (psyc5s11_49900).

## UDP-Gal biosynthesis, Gal => UDP-Gal (module M00554, complete in this genome)
1. alpha-D-Galactose => alpha-D-Galactose 1-phosphate. ATP + alpha-D-Galactose <=> ADP + alpha-D-Galactose 1-phosphate (R01092, EC 2.7.1.6). Catalysed by galactokinase: galK (psyc5s11_48240).
2. alpha-D-Galactose 1-phosphate => UDP-alpha-D-galactose. UDP-glucose + alpha-D-Galactose 1-phosphate <=> D-Glucose 1-phosphate + UDP-alpha-D-galactose (R00955, EC 2.7.7.12). Catalysed by UDPglucose--hexose-1-phosphate uridylyltransferase: galT (psyc5s11_48260).

## CDP-Abe biosynthesis, Glc-1P => CDP-Abe (module M01030, partly present)
1. D-Glucose 1-phosphate => CDP-glucose. CTP + D-Glucose 1-phosphate <=> Diphosphate + CDP-glucose (R00956, EC 2.7.7.33). Catalysed by glucose-1-phosphate cytidylyltransferase: psyc5s11_46810.
2. CDP-glucose => CDP-4-dehydro-6-deoxy-D-glucose. CDP-glucose <=> CDP-4-dehydro-6-deoxy-D-glucose + H2O (R02426, EC 4.2.1.45). Catalysed by CDP-glucose 4,6-dehydratase: psyc5s11_46780.
3. CDP-4-dehydro-6-deoxy-D-glucose => CDP-4-dehydro-3,6-dideoxy-D-glucose. CDP-4-dehydro-3,6-dideoxy-D-glucose + NAD+ + H2O <=> CDP-4-dehydro-6-deoxy-D-glucose + NADH + H+ (R03391, EC 1.17.1.1). Catalysed by CDP-4-dehydro-6-deoxyglucose reductase, E1: rfbH (psyc5s11_46760). Alternatively: CDP-4-dehydro-3,6-dideoxy-D-glucose + NADP+ + H2O <=> CDP-4-dehydro-6-deoxy-D-glucose + NADPH + H+ (R03392, EC 1.17.1.1). Catalysed by CDP-4-dehydro-6-deoxyglucose reductase, E1: rfbH.
4. CDP-4-dehydro-3,6-dideoxy-D-glucose => CDP-abequose. Reaction R08711. No gene is listed for this step.

## UDP-ManNAc3NAcA biosynthesis, UDP-GlcNAc => UDP-ManNAc3NAcA (module M01035, partly present)
1. UDP-N-acetyl-alpha-D-glucosamine => UDP-N-acetyl-2-amino-2-deoxy-D-glucuronate. UDP-N-acetyl-alpha-D-glucosamine + 2 NAD+ + H2O <=> UDP-N-acetyl-2-amino-2-deoxy-D-glucuronate + 2 NADH + 2 H+ (R00421, EC 1.1.1.136). Catalysed by UDP-N-acetyl-D-glucosamine dehydrogenase: psyc5s11_52200.
2. UDP-N-acetyl-2-amino-2-deoxy-D-glucuronate => UDP-2-acetamido-2-deoxy-alpha-D-ribo-hex-3-uluronate. UDP-N-acetyl-2-amino-2-deoxy-D-glucuronate + NAD+ <=> UDP-2-acetamido-2-deoxy-alpha-D-ribo-hex-3-uluronate + NADH + H+ (R10140, EC 1.1.1.335). Catalysed by UDP-N-acetyl-2-amino-2-deoxyglucuronate dehydrogenase: psyc5s11_49910.
3. UDP-2-acetamido-2-deoxy-alpha-D-ribo-hex-3-uluronate => UDP-2-acetamido-3-amino-2,3-dideoxy-alpha-D-glucuronate. Reaction R10141. No gene is listed for this step.
4. UDP-2-acetamido-3-amino-2,3-dideoxy-alpha-D-glucuronate => UDP-2,3-diacetamido-2,3-dideoxy-alpha-D-glucuronate. Acetyl-CoA + UDP-2-acetamido-3-amino-2,3-dideoxy-alpha-D-glucuronate <=> CoA + UDP-2,3-diacetamido-2,3-dideoxy-alpha-D-glucuronate (R10100, EC 2.3.1.201). Catalysed by UDP-2-acetamido-3-amino-2,3-dideoxy-glucuronate N-acetyltransferase: psyc5s11_52210.
5. UDP-2,3-diacetamido-2,3-dideoxy-alpha-D-glucuronate <=> UDP-2,3-diacetamido-2,3-dideoxy-alpha-D-mannuronate (R09600, EC 5.1.3.23). Catalysed by UDP-GlcNAc3NAcA epimerase: psyc5s11_49940.

## GDP-DDmanHep biosynthesis, sedoheptulose-7P => GDP-DDmanHep (module M01028, partly present)
1. Sedoheptulose 7-phosphate <=> D-glycero-alpha-D-manno-Heptose 7-phosphate (R09769, EC 5.3.1.28). Catalysed by D-sedoheptulose 7-phosphate isomerase: gmhA (psyc5s11_31700).
2. D-glycero-alpha-D-manno-Heptose 7-phosphate => D-glycero-alpha-D-manno-Heptose 1,7-bisphosphate. D-glycero-alpha-D-manno-Heptose 7-phosphate + ATP <=> D-glycero-alpha-D-manno-Heptose 1,7-bisphosphate + ADP (R09770, EC 2.7.1.168). Catalysed by D-glycero-alpha-D-manno-heptose-7-phosphate kinase: psyc5s11_31730.
3. D-glycero-alpha-D-manno-Heptose 1,7-bisphosphate => D-glycero-alpha-D-manno-Heptose 1-phosphate. Reaction R09771. No gene is listed for this step.
4. D-glycero-alpha-D-manno-Heptose 1-phosphate => GDP-D-glycero-alpha-D-manno-heptose. Reaction R09772. No gene is listed for this step.

## GDP-Man biosynthesis, Fru-6P => GDP-Man (module M01000, partly present)
1. D-Fructose 6-phosphate <=> D-Mannose 6-phosphate. D-Mannose 6-phosphate <=> D-Fructose 6-phosphate (R00772, EC 5.3.1.8). Catalysed by mannose-6-phosphate isomerase: pmi (psyc5s11_44200).
2. D-Mannose 6-phosphate => D-Mannose 1-phosphate. Reaction R01818. No gene is listed for this step.
3. D-Mannose 1-phosphate => GDP-mannose. GTP + D-Mannose 1-phosphate <=> Diphosphate + GDP-mannose (R00885, EC 2.7.7.13). Catalysed by mannose-1-phosphate guanylyltransferase: psyc5s11_03640, psyc5s11_43170.

## GDP-D-Rha biosynthesis, GDP-Man => GDP-D-Rha (module M01018, partly present)
1. GDP-mannose => GDP-4-dehydro-6-deoxy-D-mannose. Reaction R00888. No gene is listed for this step.
2. GDP-4-dehydro-6-deoxy-D-mannose => GDP-6-deoxy-D-mannose. GDP-6-deoxy-D-mannose + NAD+ <=> GDP-4-dehydro-6-deoxy-D-mannose + NADH + H+ (R03397, EC 1.1.1.281). Catalysed by GDP-4-dehydro-6-deoxy-D-mannose reductase: gca (psyc5s11_31690). Alternatively: GDP-6-deoxy-D-mannose + NADP+ <=> GDP-4-dehydro-6-deoxy-D-mannose + NADPH + H+ (R03399, EC 1.1.1.281). Catalysed by GDP-4-dehydro-6-deoxy-D-mannose reductase: gca.

## Further reactions
- Sedoheptulose 7-phosphate <=> D-glycero-beta-D-manno-Heptose 7-phosphate (R05645, EC 5.3.1.28). Catalysed by D-sedoheptulose 7-phosphate isomerase: gmhA.
- UDP-N-acetyl-alpha-D-glucosamine <=> UDP-N-acetyl-D-mannosamine (R00420, EC 5.1.3.14). Catalysed by UDP-N-acetylglucosamine 2-epimerase (non-hydrolysing): psyc5s11_05690.
- UDP-glucose <=> UDP-alpha-D-galactose (R00291, EC 5.1.3.2). Catalysed by UDP-glucose 4-epimerase: psyc5s11_31310, GalE (psyc5s11_48250).
- D-Glucose 1-phosphate => ADP-glucose. ATP + D-Glucose 1-phosphate <=> Diphosphate + ADP-glucose (R00948, EC 2.7.7.27). Catalysed by glucose-1-phosphate adenylyltransferase: glgC_1 (psyc5s11_18490), glgD (psyc5s11_18500), glgC_2 (psyc5s11_52570), glgC_3 (psyc5s11_52580).
- UDP-N-acetyl-beta-L-fucosamine <=> UDP-2,6-dideoxy-2-acetamidino-beta-L-galactose (R12584). Catalysed by putative aminotransferase: wbpG (psyc5s11_50930).
- alpha-D-Glucose 6-phosphate <=> D-Fructose 6-phosphate (R13199, EC 5.3.1.9). Catalysed by glucose-6-phosphate isomerase: pgi (psyc5s11_03970).
- D-Fructose => D-Fructose 6-phosphate. ATP + D-Fructose <=> ADP + D-Fructose 6-phosphate (R00760, EC 2.7.1.4). Catalysed by fructokinase: psyc5s11_08440, psyc5s11_34250, psyc5s11_47970.

## Modules complete in this genome
- UDP-Glc biosynthesis, Glc => UDP-Glc (M00549)
- UDP-Gal biosynthesis, Gal => UDP-Gal (M00554)
- dTDP-L-Rha biosynthesis, Glc-1P => dTDP-L-Rha (M00793)
- UDP-L-FucNAc biosynthesis, UDP-GlcNAc => UDP-L-FucNAc (M00923)
- UDP-GlcNAc biosynthesis, prokaryotes, Fru-6P => UDP-GlcNAc (M00909)
- UDP-MurNAc biosynthesis, Fru-6P => UDP-MurNAc (M00995)
